2702.179 (emmamglass/bacterialvaginosis_interactions): Fructose and mannose metabolism
Organism: Gardnerella vaginalis
4 reactions and 4 genes.
The model file names no subsystems; reactions are grouped by the subsystem or pathway that their identifiers have in BiGG, VMH, KEGG or MetaCyc, so a group may be only a fragment of its pathway.
Identifiers like gva:HMPREF0424_0114 are KEGG genes, often of other species, which seem to stand in for this genome's matching genes.

reaction | equation | compartment | EC | gene rule | PMID
D-Fructose 1-phosphate D-glyceraldehyde-3-phosphate-lyase | D-fructose-1-phosphate ⇌ D-Glyceraldehyde + Glycerone-phosphate | cytosol | 4.1.2.13 | gva:HMPREF0424_0114 | -
ATP:D-fructose 6-phosphotransferase | ATP + D-Fructose ⇌ ADP + H+ + 6-O-phosphonato-beta-D-fructofuranose | cytosol | 2.7.1.1, 2.7.1.4 | gva:HMPREF0424_0462 | -
Protein-N(pai)-phosphohistidine:sugar N(pai)-phosphotransferase | D-Mannitol + Protein N-pros-phosphohistidine ⇌ 1-O-phosphonato-D-mannitol + Protein histidine | cytosol | 2.7.1.69 | dat:HRM2_08670 | -
D-Mannose 6-phosphate 1,6-phosphomutase | D-Mannose1-phosphate ⇌ D-mannose-6-phosphate | cytosol | 5.4.2.8 | fsl:EJO69_03760 | -